Organism: Homo sapiens
Category: Metabolic

## Summary
A triglyceride (TG, triacylglycerol, TAG, or triacylglyceride) is an ester derived from glycerol and three fatty acids. Triglycerides are the main constituents of body fat in humans and other animals, as well as vegetable fat. They are also present in the blood to enable the bidirectional transference of adipose fat and blood glucose from the liver, and are a major component of human skin oils. (Wikipedia) De novo biosynthesis of triglycerides is also known as the phosphatidic acid pathway, and it is mainly associated with the liver and adipose tissue. All membrane-localized enzymes are coloured dark green in the image. First, dihydroxyacetone phosphate (or glycerone phosphate) from glycolysis is used by the cytosolic enzyme glycerol-3-phosphate dehydrogenase [NAD(+)] to synthesize sn-glycerol 3-phosphate. Second, the mitochondrial outer membrane enzyme glycerol-3-phosphate acyltransferase esterifies an acyl-group to the sn-1 position of sn-glycerol 3-phosphate to form 1-acyl-sn-glycerol 3-phosphate (lysophosphatidic acid or LPA). The next three steps are localized to the endoplasmic reticulum membrane. The enzyme 1-acyl-sn-glycerol-3-phosphate acyltransferase converts LPA into phosphatidic acid (1,2-diacyl-sn-glycerol 3-phosphate) by esterifying an acyl-group to the sn-2 position of the glycerol backbone. Next, magnesium-dependent phosphatidate phosphatase catalyzes the conversion of phosphatidic acid into diacylglycerol. Last, the enzyme diacylglycerol O-acyltransferase synthesizes triacylglycerol from diacylglycerol and a fatty acyl-CoA.

## Steps
1. NADH + Dihydroxyacetone phosphate + Hydrogen Ion => NAD + Glycerol 3-phosphate; catalyst: Glycerol-3-phosphate dehydrogenase [NAD(+)], cytoplasmic (GPD1)
2. Isodocosanoyl-CoA + Glycerol 3-phosphate => Coenzyme A + LPA(i-22:0/0:0); catalyst: Glycerol-3-phosphate acyltransferase 1, mitochondrial (GPAM)
3. Heptadecanoyl-CoA + LPA(i-22:0/0:0) => Coenzyme A + PA(i-22:0/17:0); catalyst: 1-acyl-sn-glycerol-3-phosphate acyltransferase alpha (AGPAT1)
4. Water + PA(i-22:0/17:0) => DG(i-22:0/17:0/0:0) + Phosphate; catalyst: Phosphatidate phosphatase LPIN1 (LPIN1)
5. DG(i-22:0/17:0/0:0) + Isononadecanoyl-CoA => Coenzyme A + TG(i-22:0/17:0/i-19:0); catalyst: Diacylglycerol O-acyltransferase 1 (DGAT1)

## Linked pathways
Glycolysis via Dihydroxyacetone phosphate

## Proteins
Glycerol-3-phosphate acyltransferase 1, mitochondrial (GPAM, Q9HCL2); Glycerol-3-phosphate dehydrogenase [NAD(+)], cytoplasmic (GPD1, P21695); 1-acyl-sn-glycerol-3-phosphate acyltransferase alpha (AGPAT1, Q99943); Diacylglycerol O-acyltransferase 1 (DGAT1, O75907); Phosphatidate phosphatase LPIN1 (LPIN1, Q14693)

## Metabolites
Coenzyme A; DG(i-22:0/17:0/0:0); Dihydroxyacetone phosphate; Glycerol 3-phosphate; Heptadecanoyl-CoA; Hydrogen Ion; Isodocosanoyl-CoA; Isononadecanoyl-CoA; LPA(i-22:0/0:0); NAD; NADH; PA(i-22:0/17:0); Phosphate; TG(i-22:0/17:0/i-19:0); Water

## References
PMID 18238778, PMID 21873652, PMID 16214399, PMID 8944226, PMID 24549054, PMID 7772607, PMID 14702039, PMID 17974005

Pathway: De Novo Triacylglycerol Biosynthesis TG(i-22:0/17:0/i-19:0) (SMP0041778, PW042682)